Pentose Phosphate Pathway in Escherichia coli str. K-12 substr. MG1655
Subsystem of met_ana (SBRG/MetPath), a genome-scale metabolic model of Escherichia coli str. K-12 substr. MG1655. It holds 12 reactions and 15 genes.

reaction | equation | compartment | EC | gene rule | PMID
G6PDH2r: Glucose 6-phosphate dehydrogenase | D-Glucose 6-phosphate + NADP+ <=> 6-phospho-D-glucono-1,5-lactone + H+ + NADPH | cytosol | 1.1.1.363, 1.1.1.49 | zwf [b1852] | -
PGL: 6-phosphogluconolactonase | 6-phospho-D-glucono-1,5-lactone + H2O => 6-Phospho-D-gluconate + H+ | cytosol | 3.1.1.31 | pgl [b0767] | -
EDD: 6-phosphogluconate dehydratase | 6-Phospho-D-gluconate => 2-Dehydro-3-deoxy-D-gluconate 6-phosphate + H2O | cytosol | 4.2.1.12 | edd [b1851] | -
EDA: 2-dehydro-3-deoxy-phosphogluconate aldolase | 2-Dehydro-3-deoxy-D-gluconate 6-phosphate => Glyceraldehyde 3-phosphate + Pyruvate | cytosol | 4.1.2.14, 4.1.2.55 | eda [b1850] | -
TALA: Transaldolase | Glyceraldehyde 3-phosphate + Sedoheptulose 7-phosphate <=> D-Erythrose 4-phosphate + D-Fructose 6-phosphate | cytosol | 2.2.1.2 | talA [b2464] or talB [b0008] | -
FBA3: Sedoheptulose 1,7-bisphosphate D-glyceraldehyde-3-phosphate-lyase | Sedoheptulose 1,7-bisphosphate <=> Dihydroxyacetone phosphate + D-Erythrose 4-phosphate | cytosol | 4.1.2, 4.1.2.13 | fbaA [b2925] | -
TKT2: Transketolase | D-Erythrose 4-phosphate + D-Xylulose 5-phosphate <=> D-Fructose 6-phosphate + Glyceraldehyde 3-phosphate | cytosol | 2.2.1.1 | tktA [b2935] or tktB [b2465] | -
TKT1: Transketolase | Alpha-D-Ribose 5-phosphate + D-Xylulose 5-phosphate <=> Glyceraldehyde 3-phosphate + Sedoheptulose 7-phosphate | cytosol | 2.2.1.1 | tktA [b2935] or tktB [b2465] | -
PFK_3: Phosphofructokinase (s7p) | ATP + Sedoheptulose 7-phosphate => ADP + H+ + Sedoheptulose 1,7-bisphosphate | cytosol | 2.7.1, 2.7.1.11 | pfkA [b3916] | -
GND: Phosphogluconate dehydrogenase | 6-Phospho-D-gluconate + NADP+ => CO2 + NADPH + D-Ribulose 5-phosphate | cytosol | 1.1.1.351, 1.1.1.44 | gnd [b2029] | -
RPE: Ribulose 5-phosphate 3-epimerase | D-Ribulose 5-phosphate <=> D-Xylulose 5-phosphate | cytosol | 5.1.3.1 | sgcE [b4301] or rpe [b3386] | -
RPI: Ribose-5-phosphate isomerase | Alpha-D-Ribose 5-phosphate <=> D-Ribulose 5-phosphate | cytosol | 5.3.1.6 | rpiA [b2914] or rpiB [b4090] | -